Vitamin A metabolism in Streptococcus agalactiae GB00614
Subsystem of AGORA2 Streptococcus agalactiae GB00614, a genome-scale metabolic model of Streptococcus agalactiae GB00614, version 2.01. It holds 4 reactions and 6 genes.

- NAD+ + All-trans-Retinol <=> H+ + NADH + All-trans-Retinal in the cytosol. Retinol Dehydrogenase (All-Trans) (EC 1.1.1.1, 1.1.1.105), encoded by QOR44_RS07990 or SAG0333_RS114125 or SAG0333_RS114120. Rhea 21287; KEGG R02124; MetaNetX MNXR103439.
- All-trans-Retinol <=> 11-cis-retinol in the cytosol. Retinol Isomerase (11-Cis) (EC 5.2.1.7), encoded by tpiA. MetaNetX MNXR104002.
- Palmitoyl-CoA (n-C16:0CoA) + 11-cis-retinol <=> 11-Cis-Retinyl-Palmitate + CoA in the cytosol. Long-Chain-Alcohol O-Fatty-Acyltransferase (EC 2.3.1.75, 2.3.1.76, 2.3.1.135), encoded by SAG0333_RS111970 or WP_032455382.1. KEGG R08381.
- Acyl coenzyme A + All-trans-Retinol <=> Retinyl Ester + CoA + H+ in the cytosol. Acyl-CoA:retinol O-acyltransferase, encoded by WP_032455382.1 or SAG0333_RS111970.

Genes: SAG0333_RS111970, WP_032455382.1, QOR44_RS07990, SAG0333_RS114125, SAG0333_RS114120, tpiA